# Butanoate metabolism - Halomonas sp. SS10-MC5
KEGG pathway hcam00650
Organism: Halomonas sp. SS10-MC5 (Prokaryotes > Bacteria > other Gammaproteobacteria > Halomonas)
Projected from a reference pathway through KEGG orthologs, so not all of it need apply to this organism.
Class: Metabolism > Carbohydrate metabolism

## GABA (gamma-Aminobutyrate) shunt (module M00027, partly present)
Step 1: L-Glutamate => 4-Aminobutanoate. Reaction R00261. No gene is listed for this step.
Step 2: 4-Aminobutanoate <=> Succinate semialdehyde. 4-Aminobutanoate + 2-Oxoglutarate <=> Succinate semialdehyde + L-Glutamate (R01648, EC 2.6.1.19). Catalysed by 4-aminobutyrate aminotransferase / (S)-3-amino-2-methylpropionate transaminase / 5-aminovalerate transaminase: gabT (I4484_07210).
Step 3: Succinate semialdehyde => Succinate. Succinate semialdehyde + NAD+ + H2O <=> Succinate + NADH + H+ (R00713, EC 1.2.1.16). Catalysed by succinate-semialdehyde dehydrogenase / glutarate-semialdehyde dehydrogenase: I4484_07215, I4484_13305. Alternatively: Succinate semialdehyde + NADP+ + H2O <=> Succinate + NADPH + H+ (R00714, EC 1.2.1.16, 1.2.1.79). Catalysed by succinate-semialdehyde dehydrogenase / glutarate-semialdehyde dehydrogenase: I4484_07215, I4484_13305.

## Ketone body biosynthesis, acetyl-CoA => acetoacetate/3-hydroxybutyrate/acetone (module M00088, partly present)
Step 1: Acetyl-CoA <=> Acetoacetyl-CoA. 2 Acetyl-CoA <=> CoA + Acetoacetyl-CoA (R00238, EC 2.3.1.9). Catalysed by acetyl-CoA C-acetyltransferase: I4484_08045, I4484_18935, I4484_19585.
Step 2: Acetoacetyl-CoA + Acetyl-CoA => (S)-3-Hydroxy-3-methylglutaryl-CoA. Reaction R01978. No gene is listed for this step.
Step 3: (S)-3-Hydroxy-3-methylglutaryl-CoA => Acetoacetate + Acetyl-CoA. (S)-3-Hydroxy-3-methylglutaryl-CoA <=> Acetyl-CoA + Acetoacetate (R01360, EC 4.1.3.4). Catalysed by hydroxymethylglutaryl-CoA lyase: I4484_07650, I4484_09110, I4484_01800.
Step 4: Acetoacetate <=> (R)-3-Hydroxybutanoate. (R)-3-Hydroxybutanoate + NAD+ <=> Acetoacetate + NADH + H+ (R01361, EC 1.1.1.30). Catalysed by 3-hydroxybutyrate dehydrogenase: I4484_11200, I4484_17940.
Step 5: From the product of step 3: Acetoacetate => Acetone. Reaction R01366. No gene is listed for this step.

## Further reactions
Acetoacetate <=> Acetoacetyl-CoA. Succinyl-CoA + Acetoacetate <=> Succinate + Acetoacetyl-CoA (R00410, EC 2.8.3.5). Catalysed by 3-oxoacid CoA-transferase subunit A: I4484_11230; 3-oxoacid CoA-transferase subunit B: I4484_11225.
Acetoacetyl-CoA <=> Acetoacetate. Acetoacetyl-CoA + Acetate <=> Acetoacetate + Acetyl-CoA (R01359, EC 2.8.3.8). Catalysed by acetate CoA/acetoacetate CoA-transferase alpha subunit: I4484_07890.
Succinate <=> Fumarate. Quinone + Succinate <=> Hydroquinone + Fumarate (R02164, EC 1.3.5.1). Catalysed by succinate dehydrogenase flavoprotein subunit: I4484_07060; succinate dehydrogenase iron-sulfur subunit: I4484_07065, I4484_01170; succinate dehydrogenase cytochrome b subunit: sdhC (I4484_07050); succinate dehydrogenase membrane anchor subunit: sdhD (I4484_07055).
(R)-Malate <=> Pyruvate. (R)-Malate + NAD+ <=> Pyruvate + CO2 + NADH + H+ (R00215, EC 1.1.1.83). Catalysed by tartrate dehydrogenase/decarboxylase / D-malate dehydrogenase: I4484_16645.
Pyruvate => (S)-2-Acetolactate. (S)-2-Acetolactate + CO2 <=> 2 Pyruvate (R00226, EC 2.2.1.6). Catalysed by acetolactate synthase I/II/III large subunit: I4484_10300, I4484_18515; acetolactate synthase I/III small subunit: ilvN (I4484_18510).
Crotonoyl-CoA => Butanoyl-CoA. Butanoyl-CoA + NAD+ <=> Crotonoyl-CoA + NADH + H+ (R01171, EC 1.3.1.44). Catalysed by enoyl-[acyl-carrier protein] reductase / trans-2-enoyl-CoA reductase (NAD+): I4484_17575.
Butanoyl-CoA <=> Butanoic acid. Butanoyl-CoA + Acetate <=> Butanoic acid + Acetyl-CoA (R01179, EC 2.8.3.8). Catalysed by acetate CoA/acetoacetate CoA-transferase alpha subunit: I4484_07890.
Crotonoyl-CoA <=> (S)-3-Hydroxybutanoyl-CoA. (S)-3-Hydroxybutanoyl-CoA <=> Crotonoyl-CoA + H2O (R03026, EC 4.2.1.150, 4.2.1.17). Catalysed by short-chain-enoyl-CoA hydratase: I4484_06370, I4484_16415; 3-hydroxyacyl-CoA dehydrogenase / enoyl-CoA hydratase / 3-hydroxybutyryl-CoA epimerase / enoyl-CoA isomerase: fadB (I4484_14295).
(S)-3-Hydroxybutanoyl-CoA <=> Acetoacetyl-CoA. (S)-3-Hydroxybutanoyl-CoA + NAD+ <=> Acetoacetyl-CoA + NADH + H+ (R01975, EC 1.1.1.35). Catalysed by 3-hydroxyacyl-CoA dehydrogenase / enoyl-CoA hydratase / 3-hydroxybutyryl-CoA epimerase / enoyl-CoA isomerase: fadB; 3-hydroxyacyl-CoA dehydrogenase: I4484_10625.
(S)-3-Hydroxybutanoyl-CoA <=> Acetoacetyl-CoA. (S)-3-Hydroxybutanoyl-CoA + NADP+ <=> Acetoacetyl-CoA + NADPH + H+ (R01976, EC 1.1.1.157). Catalysed by 3-hydroxybutyryl-CoA dehydrogenase: I4484_06365, I4484_10600, paaC (I4484_00390).
(S)-3-Hydroxybutanoyl-CoA <=> (R)-3-Hydroxybutanoyl-CoA (R03276, EC 5.1.2.3). Catalysed by 3-hydroxyacyl-CoA dehydrogenase / enoyl-CoA hydratase / 3-hydroxybutyryl-CoA epimerase / enoyl-CoA isomerase: fadB.
(R)-3-Hydroxybutanoyl-CoA <=> Acetoacetyl-CoA. (R)-3-Hydroxybutanoyl-CoA + NADP+ <=> Acetoacetyl-CoA + NADPH + H+ (R01977, EC 1.1.1.36). Catalysed by acetoacetyl-CoA reductase: phbB (I4484_02235).
(R)-3-Hydroxybutanoyl-CoA <=> Poly-beta-hydroxybutyrate. n (R)-3-Hydroxybutanoyl-CoA <=> Poly-beta-hydroxybutyrate + n CoA (R04254, EC 2.3.1.304). Catalysed by poly[(R)-3-hydroxyalkanoate] polymerase subunit PhaC: I4484_05695, phaC (I4484_14615).
Maleic acid <=> Fumarate (R01087, EC 5.2.1.1). Catalysed by maleate isomerase: I4484_16270.
2-Hydroxyglutarate <=> 2-Hydroxyglutaryl-CoA. Acetyl-CoA + 2-Hydroxyglutarate <=> Acetate + 2-Hydroxyglutaryl-CoA (R04000, EC 2.8.3.12). Catalysed by glutaconate CoA-transferase, subunit A: I4484_19055; glutaconate CoA-transferase, subunit B: I4484_19050.
Glutaconyl-1-CoA => Crotonoyl-CoA. Glutaconyl-1-CoA <=> Crotonoyl-CoA + CO2 (R03028, EC 1.3.8.6, 7.2.4.5). Catalysed by carboxybiotin decarboxylase: I4484_02945.
